AGORA2 Corynebacterium ulcerans 809: Pyrimidine catabolism
Organism: Corynebacterium ulcerans 809
7 reactions and 6 genes.

- Cytidine + H2O + H+ => Ammonium + Uridine in the cytosol. Cytidine Deaminase (EC 3.5.4.5), encoded by g.3796.peg.1868 or g.3796.peg.1254. Rhea 16072; KEGG R01878; MetaNetX MNXR97039.
- dCTP + 2 H2O => dUMP + Ammonium + Diphosphate in the cytosol. dCTP aminohydrolase (dUMP-forming), encoded by g.3796.peg.1868. MetaNetX MNXR93919.
- Deoxycytidine + H2O + H+ => Deoxyuridine + Ammonium in the cytosol. Deoxycytidine Deaminase (EC 3.5.4.5), encoded by g.3796.peg.1868 or g.3796.peg.1254. Rhea 13436; KEGG R02485; MetaNetX MNXR97207.
- 5,6-dihydrouracil + H2O => N-carbamoyl-beta-alaninate + H+ in the cytosol. Dihydropyrimidinase (5, 6-Dihydrouracil) (EC 3.5.2.2), encoded by g.3796.peg.615. Rhea 16124; KEGG R02269; MetaNetX MNXR97432.
- 5,6-dihydrothymine + H2O => 3-Ureidoisobutyrate + H+ in the cytosol. Dihydropyrimidinase (Dihydrothymine) (EC 3.5.2.2), encoded by g.3796.peg.615. MetaNetX MNXR97433.
- dUTP + H2O => dUMP + H+ + Diphosphate in the cytosol. DUTP Diphosphatase (EC 3.6.1.-, 3.6.1.23, 3.6.1.9), encoded by g.3796.peg.664 or g.3796.peg.995. Rhea 10251; KEGG R02100; MetaNetX MNXR97822.
- phosphate + Thymidine <=> 2-Deoxy-D-ribose 1-phosphate + Thymine in the cytosol. Thymidine Phosphorylase (EC 2.4.2.2, 2.4.2.4), encoded by g.3796.peg.1906. KEGG R01570; MetaNetX MNXR104887.